cholesterol degradation to androstenedione I (cholesterol oxidase) in Oribacterium sp. P6A1
Subsystem of Oribacterium_sp._P6A1_[OrispP6A1_FD]-draft (thh32/MiMiC2), a genome-scale metabolic model of Oribacterium sp. P6A1. It holds 19 reactions and 1 gene.

1. (S)-3-Hydroxybutanoyl-CoA:NAD+ oxidoreductase (rxn01451_c0), EC 1.1.1.35
   NAD + (S)-3-Hydroxybutyryl-CoA ⇌ H+ + NADH + Acetoacetyl-CoA  (cytosol)
   Genes: scaffold00025_34129_35013
   KEGG R01975; MetaNetX MNXR100541

2. (S)-3-Hydroxyhexadecanoyl-CoA:NAD+ oxidoreductase (rxn03239_c0), EC 1.1.1.35
   NAD + (S)-3-Hydroxyhexadecanoyl-CoA ⇌ H+ + NADH + 3-Oxopalmitoyl-CoA  (cytosol)
   Genes: scaffold00025_34129_35013
   KEGG R04737; MetaNetX MNXR100548

3. (S)-3-Hydroxydodecanoyl-CoA:NAD+ oxidoreductase (rxn03242_c0), EC 1.1.1.35
   NAD + (S)-3-Hydroxydodecanoyl-CoA ⇌ H+ + NADH + 3-Oxododecanoyl-CoA  (cytosol)
   Genes: scaffold00025_34129_35013
   KEGG R04741; MetaNetX MNXR100546

4. (S)-Hydroxydecanoyl-CoA:NAD+ oxidoreductase (rxn03244_c0), EC 1.1.1.35
   NAD + (S)-Hydroxydecanoyl-CoA ⇌ H+ + NADH + 3-Oxodecanoyl-CoA  (cytosol)
   Genes: scaffold00025_34129_35013
   KEGG R04743; MetaNetX MNXR100545

5. (S)-Hydroxyoctanoyl-CoA:NAD+ oxidoreductase (rxn03246_c0), EC 1.1.1.35
   NAD + (S)-Hydroxyoctanoyl-CoA ⇌ H+ + NADH + 3-Oxooctanoyl-CoA  (cytosol)
   Genes: scaffold00025_34129_35013
   KEGG R04745; MetaNetX MNXR100544

6. (S)-Hydroxyhexanoyl-CoA:NAD+ oxidoreductase (rxn03249_c0), EC 1.1.1.35
   NAD + (S)-Hydroxyhexanoyl-CoA ⇌ H+ + NADH + 3-Oxohexanoyl-CoA  (cytosol)
   Genes: scaffold00025_34129_35013
   KEGG R04748; MetaNetX MNXR100543

7. 3alpha,7alpha,24-trihydroxy-5beta-cholestanoyl-CoA:NAD+ oxidoreductase (rxn03287_c0), EC 1.1.1.35
   NAD + 3alpha,7alpha,24-Trihydroxy-5beta-cholestanoyl-CoA ⇌ H+ + NADH + 3alpha,7alpha-Dihydroxy-5beta-24-oxocholestanoyl-CoA  (cytosol)
   Genes: scaffold00025_34129_35013
   KEGG R04810; MetaNetX MNXR109134

8. 3alpha,7alpha,12alpha,24-tetrahydroxy-5beta-cholestanoyl-CoA:NAD+ oxidoreductase (rxn03289_c0), EC 1.1.1.35
   NAD + 3alpha,7alpha,12alpha,24-Tetrahydroxy-5beta-cholestanoyl-CoA ⇌ H+ + NADH + 3alpha,7alpha,12alpha-Trihydroxy-5beta-24-oxocholestanoyl-CoA  (cytosol)
   Genes: scaffold00025_34129_35013
   KEGG R04812; MetaNetX MNXR109136

9. 3alpha,7alpha,12alpha,24-tetrahydroxy-5beta-cholestanoyl-CoA:NAD+ oxidoreductase (rxn15495_c0), EC 1.1.1.35
   NAD + (24R,25R)-3alpha,7alpha,12alpha,24-Tetrahydroxy-5beta-cholestan-26- oyl-CoA ⇌ H+ + NADH + 3alpha,7alpha,12alpha-Trihydroxy-5beta-24-oxocholestanoyl-CoA  (cytosol)
   Genes: scaffold00025_34129_35013

10. (3S)-3-Hydroxyacyl-CoA:NAD+ oxidoreductase (rxn03860_c0), EC 1.1.1.35
   NAD + (Hydroxymethylphenyl)succinyl-CoA ⇌ H+ + NADH + Benzoylsuccinyl-CoA  (cytosol)
   Genes: scaffold00025_34129_35013
   KEGG R05575; MetaNetX MNXR109693

11. (S)-3-hydroxyacyl-CoA:NAD+ oxidoreductase (rxn04750_c0), EC 1.1.1.35
   H+ + NADH + 3-Oxoadipyl-CoA → NAD + (3S)-3-Hydroxyadipyl-CoA  (cytosol)
   Genes: scaffold00025_34129_35013
   KEGG R06941; MetaNetX MNXR100555

12. (3S)-3-Hydroxyacyl-CoA:NAD+ oxidoreductase (rxn06037_c0), EC 1.1.1.35
   NAD + (S)-3-Hydroxyacyl-CoA ⇌ H+ + NADH + 3-Oxoacyl-CoA  (cytosol)
   Genes: scaffold00025_34129_35013
   KEGG R01778; MetaNetX MNXR100551

13. (S)-3-Hydroxytetradecanoyl-CoA:NAD+ oxidoreductase (rxn06777_c0), EC 1.1.1.35
   H+ + NADH + 3-Oxotetradecanoyl-CoA → NAD + (S)-3-Hydroxytetradecanoyl-CoA  (cytosol)
   Genes: scaffold00025_34129_35013
   KEGG R04739; MetaNetX MNXR100547

14. rxn07680 (rxn07680_c0), EC 1.1.1.35
   NAD + 3-Hydroxy-OPC8-CoA ⇌ H+ + NADH + 3-Oxo-OPC8-CoA  (cytosol)
   Genes: scaffold00025_34129_35013
   KEGG R07890; MetaNetX MNXR111473

15. rxn07684 (rxn07684_c0), EC 1.1.1.35
   NAD + 3-Hydroxy-OPC6-CoA ⇌ H+ + NADH + 3-Oxo-OPC6-CoA  (cytosol)
   Genes: scaffold00025_34129_35013
   KEGG R07894; MetaNetX MNXR111477

16. rxn07688 (rxn07688_c0), EC 1.1.1.35
   NAD + 3-Hydroxy-OPC4-CoA ⇌ H+ + NADH + 3-Oxo-OPC4-CoA  (cytosol)
   Genes: scaffold00025_34129_35013
   KEGG R07898; MetaNetX MNXR111481

17. 3-hydroxy-5-methylhex-4-enoyl-CoA:NAD+ oxidoreductase (rxn07883_c0), EC 1.1.1.35
   NAD + 3-Hydroxy-5-methylhex-4-enoyl-CoA ⇌ H+ + NADH + 5-Methyl-3-oxo-4-hexenoyl-CoA  (cytosol)
   Genes: scaffold00025_34129_35013
   KEGG R08094; MetaNetX MNXR111673

18. 3-hydroxyacyl-CoA dehydrogenase (3-oxooctadecanoyl-CoA) (rxn08700_c0), EC 1.1.1.35
   NAD + (S)-3-Hydroxyoctadecanoyl-CoA → H+ + NADH + 3-Oxostearoyl-CoA  (cytosol)
   Genes: scaffold00025_34129_35013

19. 3-Hydroxy-2-methylpropanoate:NAD+ oxidoreductase (rxn15510_c0), EC 1.1.1.35
   NAD + (2R)-3-hydroxy-2-methylpropanoate ⇌ H+ + NADH + (2S)-2-methyl-3-oxopropanoate  (cytosol)
   Genes: scaffold00025_34129_35013